One carbon pool by folate in Escherichia coli O44:H18 (strain 042 / EAEC)
Subsystem of Path2Models BMID000000142454, a genome-scale metabolic model of Escherichia coli O44:H18 (strain 042 / EAEC). It holds 26 reactions and 24 genes.
The model assigns no subsystems; reactions are grouped by the KEGG pathway of their KEGG reaction, so a group may be only a fragment of its pathway. Arrows are two-way because the pipeline did not curate directions.

reaction | equation | compartment | EC | gene rule | PMID
5,10-Methylenetetrahydrofolate:dUMP C-methyltransferase | (6R)-5,10-methylenetetrahydrofolate + dUMP <=> dTMP + dihydrofolate(2-) | intracellular | 2.1.1.45 | EC042_3024 or MetaCyc_GCV7_3063_MONOMER | -
5,6,7,8-tetrahydrofolate:NAD+ oxidoreductase | H(+) + NADH(2-) + dihydrofolate(2-) <=> (6S)-5,6,7,8-tetrahydrofolate + NAD(+) | intracellular | 1.5.1.3 | EC042_0050 or EC042_1774 | -
dihydrofolate:NAD+ oxidoreductase | H(+) + NADH(2-) + folate <=> dihydrofolate(2-) + NAD(+) | intracellular | 1.5.1.3 | EC042_0050 | -
5,6,7,8-tetrahydrofolate:NADP+ oxidoreductase | H(+) + dihydrofolate(2-) + NADPH <=> NADP(+) + (6S)-5,6,7,8-tetrahydrofolate | intracellular | 1.5.1.3 | EC042_0050 or EC042_1774 or MetaCyc_GCV7_50_MONOMER | -
dihydrofolate:NADP+ oxidoreductase | H(+) + NADPH + folate <=> dihydrofolate(2-) + NADP(+) | intracellular | 1.5.1.3 | EC042_0050 | -
5-methyltetrahydrofolate:NADP+ oxidoreductase | H(+) + (6R)-5,10-methylenetetrahydrofolate + NADPH <=> 5-methyltetrahydrofolate(2-) + NADP(+) | intracellular | 1.5.1.20, 1.7.99.5 | EC042_4317 | -
5-Methyltetrahydrofolate:L-homocysteine S-methyltransferase | L-methionine zwitterion + (6S)-5,6,7,8-tetrahydrofolate <=> homocysteine zwitterion + 5-methyltetrahydrofolate(2-) | intracellular | 2.1.1.13, 2.1.1.14 | EC042_4381 or EC042_4209 or MetaCyc_GCV7_4451_MONOMER | -
5-methyltetrahydrofolate:NAD+ oxidoreductase | H(+) + NADH(2-) + (6R)-5,10-methylenetetrahydrofolate <=> 5-methyltetrahydrofolate(2-) + NAD(+) | intracellular | 1.5.1.20 | EC042_4317 or MetaCyc_GCV7_4376_MONOMER | -
5-methyltetrahydrofolate:ferredoxin oxidoreductase | 2 H(+) + 2 reduced ferredoxin + (6R)-5,10-methylenetetrahydrofolate <=> 2 oxidized ferredoxin + 5-methyltetrahydrofolate(2-) | intracellular | 1.5.7.1 | EC042_4317 | -
Trimethylsulfonium:tetrahydrofolate N-methyltransferase | H(+) + 5-methyltetrahydrofolate(2-) + dimethyl sulfide <=> trimethylsulfonium + (6S)-5,6,7,8-tetrahydrofolate | intracellular | 2.1.1.19 | - | -
10-Formyltetrahydrofolate:5'-phosphoribosylglycinamide formyltransferase | H(+) + N(2)-formyl-N(1)-(5-phospho-D-ribosyl)glycinamide(2-) + (6S)-5,6,7,8-tetrahydrofolate <=> 10-formyltetrahydrofolate(2-) + N(1)-(5-phospho-D-ribosyl)glycinamide(1-) | intracellular | 2.1.2.2 | EC042_2016 or EC042_2701 or EC042_4373 or MetaCyc_GCV7_2733_MONOMER | -
10-Formyltetrahydrofolate:5'-phosphoribosyl-5-amino-4-imidazolecarboxamide formyltransferase | 10-formyltetrahydrofolate(2-) + 5-amino-1-(5-phospho-D-ribosyl)imidazole-4-carboxamide(2-) <=> 5-formamido-1-(5-phospho-D-ribosyl)imidazole-4-carboxamide(2-) + (6S)-5,6,7,8-tetrahydrofolate | intracellular | 2.1.2.3 | EC042_4373 or EC042_2016 or EC042_2701 or MetaCyc_GCV7_4439_MONOMER | -
5,10-Methylenetetrahydrofolate:glycine hydroxymethyltransferase | (6R)-5,10-methylenetetrahydrofolate + H2O + glycine <=> L-serine + (6S)-5,6,7,8-tetrahydrofolate | intracellular | 2.1.2.1 | EC042_2755 or EC042_3116 or MetaCyc_GCV7_2787_MONOMER | -
S-aminomethyldihydrolipoylprotein:(6S)-tetrahydrofolate aminomethyltransferase (ammonia-forming) | NH4(+) + dihydrolipoylprotein + (6R)-5,10-methylenetetrahydrofolate <=> (6S)-5,6,7,8-tetrahydrofolate + S(8)-aminomethyldihydrolipoylprotein | intracellular | 2.1.2.10 | EC042_3116 or EC042_2755 | -
10-Formyltetrahydrofolate amidohydrolase | H2O + 10-formyltetrahydrofolate(2-) <=> H(+) + formate + (6S)-5,6,7,8-tetrahydrofolate | intracellular | 3.5.1.10 | EC042_1288 or MetaCyc_GCV7_1297_MONOMER | -
Formate:tetrahydrofolate ligase (ADP-forming) | ATP + formate + (6S)-5,6,7,8-tetrahydrofolate <=> 10-formyltetrahydrofolate(2-) + ADP + phosphate | intracellular | 3.5.4.9, 6.3.4.3 | EC042_2016 or EC042_2701 or EC042_4373 | -
5,10-Methenyltetrahydrofolate 5-hydrolase (decyclizing) | H2O + (6R)-5,10-methenyltetrahydrofolate <=> H(+) + 10-formyltetrahydrofolate(2-) | intracellular | 3.5.4.9, 6.3.4.3 | EC042_0572 | -
10-Formyltetrahydrofolate:L-methionyl-tRNA N-formyltransferase | (6S)-5,6,7,8-tetrahydrofolate + N-formylmethionyl-tRNA(fMet) <=> 10-formyltetrahydrofolate(2-) + Met-tRNA(Met) | intracellular | 2.1.2.9 | EC042_3564 | -
R04326 | H2O + N(1)-(5-phospho-D-ribosyl)glycinamide(1-) + (6R)-5,10-methenyltetrahydrofolate <=> 2 H(+) + N(2)-formyl-N(1)-(5-phospho-D-ribosyl)glycinamide(2-) + (6S)-5,6,7,8-tetrahydrofolate | intracellular | 2.1.2.2 | EC042_2016 or EC042_2701 | -
5,6,7,8-tetrahydrofolate:NAD+ oxidoreductase | 2 H(+) + 2 NADH(2-) + folate <=> (6S)-5,6,7,8-tetrahydrofolate + 2 NAD(+) | intracellular | 1.5.1.3 | EC042_0050 | -
5,10-methylenetetrahydrofolate:NAD+ oxidoreductase | (6R)-5,10-methylenetetrahydrofolate + NAD(+) <=> NADH(2-) + (6R)-5,10-methenyltetrahydrofolate | intracellular | 1.5.1.15, 1.5.1.5 | EC042_0572 | -
5,10-methylenetetrahydrofolate:NADP+ oxidoreductase | (6R)-5,10-methylenetetrahydrofolate + NADP(+) <=> (6R)-5,10-methenyltetrahydrofolate + NADPH | intracellular | 1.5.1.5 | EC042_0572 or MetaCyc_GCV7_572_MONOMER | -
5-Formyltetrahydrofolate cyclo-ligase (ADP-forming) | H(+) + ATP + 5-Formyltetrahydrofolate <=> H(+) + (6R)-5,10-methenyltetrahydrofolate + ADP + phosphate | intracellular | 6.3.3.2 | EC042_3122 | -
S-Aminomethyldihydrolipoylprotein:(6S)-tetrahydrofolate aminomethyltransferase (ammonia-forming) | H2O + (6R)-5,10-methenyltetrahydrofolate <=> H(+) + 5-Formyltetrahydrofolate | intracellular | 2.1.2.10 | EC042_3116 | -
5,6,7,8-tetrahydrofolate:NADP+ oxidoreductase | 2 H(+) + 2 NADPH + folate <=> 2 NADP(+) + (6S)-5,6,7,8-tetrahydrofolate | intracellular | 1.5.1.3 | EC042_0050 | -
5,10-Methylenetetrahydrofolate:D-alanine 2-hydroxymethyltransferase | D-alanine zwitterion + (6R)-5,10-methylenetetrahydrofolate + H2O <=> 2-methylserine zwitterion + (6S)-5,6,7,8-tetrahydrofolate | intracellular | 2.1.2.7 | EC042_2755 or EC042_3116 | -